Proline, 4-hydroxyproline uptake and utilization in Francisella tularensis subsp. novicida U112
Subsystem of Francisella_tularensis_subsp._novicida_U112_SEED_model (yw595/SEED), a genome-scale metabolic model of Francisella tularensis subsp. novicida U112. It holds 3 reactions and 1 gene.

reaction | equation | compartment | EC | gene rule | PMID
rxn00183: L-Glutamate 5-semialdehyde:NAD+ oxidoreductase | H2O + NAD + L-Glutamate5-semialdehyde <-> NADH + L-Glutamate + 2 H+ | cytosol | 1.5.1.12 | peg.1119 | -
rxn02359: trans-4-Hydroxy-L-proline:NAD+ oxidoreductase | FAD + trans-4-Hydroxy-L-proline <-> FADH2 + 3-Hydroxy-L-1-pyrroline-5-carboxylate | cytosol | 1.5.1.12 | peg.1119 | -
rxn09188: Proline dehydrogenase | FAD + L-Proline <-> FADH2 + 1-Pyrroline-5-carboxylate | cytosol | 1.5.99.8 | peg.1119 | -